filtered-Reactions.tbl (DriesClose/Validation-PaRMMoSaHN): mycolate biosynthesis
Organism: an organism or community that the file does not name
39 reactions and 5 genes.

- ATP + H2CO3 + Propionyl-CoA -> H+ + ADP + Phosphate + D-methylmalonyl-CoA in the cytosol. Propanoyl-CoA:carbon-dioxide ligase (ADP-forming) (EC 6.4.1.3), encoded by OCPOBL_06145.
- H+ + NADH + But-2-enoyl-[acyl-carrier protein] -> NAD + Butyryl-ACP in the cytosol. Butyryl-[acyl-carrier protein]:malonyl-CoA C-acyltransferase(decarboxylating, oxoacyl- and enoyl-reducing) (EC 1.3.1.9), encoded by OCPOBL_12825.
- H+ + Butyryl-ACP + Malonyl-acyl-carrierprotein- -> CO2 + ACP + 3-Oxohexanoyl-[acp] in the cytosol. butyryl-[acyl-carrier protein]:malonyl-[acyl-carrier-protein] C-acyltransferase (decarboxylating) (EC 2.3.1.179, 2.3.1.41), encoded by OCPOBL_03330 or OCPOBL_12785.
- H+ + NADH + (2E)-Tetradecenoyl-[acp] -> NAD + Myristoyl-ACP in the cytosol. Tetradecanoyl-[acyl-carrier protein]:malonyl-CoA C-acyltransferase(decarboxylating, oxoacyl- and enoyl-reducing) (EC 1.3.1.9), encoded by OCPOBL_12825.
- H+ + Myristoyl-ACP + Malonyl-acyl-carrierprotein- -> CO2 + ACP + 3-oxohexadecanoyl-acp in the cytosol. Tetradecanoyl-[acyl-carrier protein]:malonyl-[acyl-carrier-protein] C-acyltransferase (decarboxylating) (EC 2.3.1.179, 2.3.1.41), encoded by OCPOBL_03330 or OCPOBL_12785.
- H+ + NADH + (2E)-Dodecenoyl-[acp] -> NAD + Dodecanoyl-ACP in the cytosol. Dodecanoyl-[acyl-carrier protein]:malonyl-CoA C-acyltransferase(decarboxylating, oxoacyl- and enoyl-reducing) (EC 1.3.1.9), encoded by OCPOBL_12825.
- H+ + Dodecanoyl-ACP + Malonyl-acyl-carrierprotein- -> CO2 + ACP + 3-oxotetradecanoyl-acp in the cytosol. dodecanoyl-[acyl-carrier-protein]:malonyl-[acyl-carrier-protein] C-acyltransferase (decarboxylating) (EC 2.3.1.179, 2.3.1.41), encoded by OCPOBL_03330 or OCPOBL_12785.
- H+ + NADH + (2E)-Octenoyl-[acp] -> NAD + Octanoyl-ACP in the cytosol. Octanoyl-[acyl-carrier protein]:malonyl-CoA C-acyltransferase(decarboxylating, oxoacyl- and enoyl-reducing) (EC 1.3.1.9), encoded by OCPOBL_12825.
- H+ + Octanoyl-ACP + Malonyl-acyl-carrierprotein- -> CO2 + 3-oxodecanoyl-acp + ACP in the cytosol. Octanoyl-[acyl-carrier protein]:malonyl-[acyl-carrier-protein] C-acyltransferase (decarboxylating) (EC 2.3.1.179, 2.3.1.41), encoded by OCPOBL_03330 or OCPOBL_12785.
- H+ + NADH + (2E)-Hexenoyl-[acp] -> NAD + Hexanoyl-ACP in the cytosol. Hexanoyl-[acyl-carrier protein]:malonyl-CoA C-acyltransferase(decarboxylating, oxoacyl- and enoyl-reducing) (EC 1.3.1.9), encoded by OCPOBL_12825.
- H+ + Hexanoyl-ACP + Malonyl-acyl-carrierprotein- -> CO2 + ACP + 3-oxooctanoyl-acp in the cytosol. hexanoyl-[acyl-carrier protein]:malonyl-[acyl-carrier-protein] C-acyltransferase (decarboxylating) (EC 2.3.1.179, 2.3.1.41), encoded by OCPOBL_03330 or OCPOBL_12785.
- H+ + NADH + (2E)-Decenoyl-[acp] -> NAD + Decanoyl-ACP in the cytosol. Decanoyl-[acyl-carrier protein]:malonyl-CoA C-acyltransferase(decarboxylating, oxoacyl- and enoyl-reducing) (EC 1.3.1.9), encoded by OCPOBL_12825.
- H+ + Decanoyl-ACP + Malonyl-acyl-carrierprotein- -> CO2 + ACP + 3-oxododecanoyl-acp in the cytosol. Decanoyl-[acyl-carrier protein]:malonyl-[acyl-carrier-protein] C-acyltransferase (decarboxylating) (EC 2.3.1.179, 2.3.1.41), encoded by OCPOBL_03330 or OCPOBL_12785.
- H+ + NADH + (2E)-Hexadecenoyl-[acp] -> NAD + hexadecanoyl-acp in the cytosol. Hexadecanoyl-[acyl-carrier protein]:malonyl-CoA C-acyltransferase(decarboxylating, oxoacyl- and enoyl-reducing) (EC 1.3.1.9), encoded by OCPOBL_12825.
- H+ + NADH + trans-2,3-Dehydroacyl-[acyl-carrier protein] -> NAD + Acyl-[acyl-carrier protein] in the cytosol. acyl-[acyl-carrier-protein]:NAD+ oxidoreductase (EC 1.3.1.9), encoded by OCPOBL_12825.
- S-Adenosyl-L-methionine + Phospholipid olefinic fatty acid -> H+ + S-Adenosyl-homocysteine + Phospholipid cyclopropane fatty acid in the cytosol. S-Adenosyl-L-methionine:unsaturated-phospholipid methyltransferase (cyclizing) (EC 2.1.1.79), encoded by OCPOBL_00305.
- H+ + NADH + (2E)-Octadecenoyl-[acp] -> NAD + Stearoyl-[acyl-carrier protein] in the cytosol. rxn07579 (EC 1.3.1.9), encoded by OCPOBL_12825.
- H+ + Malonyl-acyl-carrierprotein- + cis-dec-3-enoyl-[acyl-carrier protein] -> CO2 + ACP + 3-oxo-cis-dodec-5-enoyl-[acyl-carrier protein] in the cytosol. 3-oxoacyl-[acyl-carrier-protein] synthase (n-C12:1) (EC 2.3.1.179, 2.3.1.41), encoded by OCPOBL_03330.
- 2 S-Adenosyl-L-methionine + phosphatidylethanolamine dihexadec-9enoyl -> 3 H+ + 2 S-Adenosyl-homocysteine + cyclopropane phosphatidylethanolamine dihexadec-9,10-cyclo-anoyl in the cytosol. cyclopropane fatty acid synthase (Phosphatidylethanolamine, n-C16:0) (EC 2.1.1.79), encoded by OCPOBL_00305.
- 2 S-Adenosyl-L-methionine + Phosphatidylglycerol dihexadec-9-enoyl -> 2 H+ + 2 S-Adenosyl-homocysteine + cyclopropane phosphatidylglycerol dihexadec-9,10-cyclo-anoyl in the cytosol. cyclopropane fatty acid synthase (Phosphatidylglycerol, n-C16:0) (EC 2.1.1.79), encoded by OCPOBL_00305.
- 2 S-Adenosyl-L-methionine + phosphatidylethanolamine dioctadec-11-enoyl -> 3 H+ + 2 S-Adenosyl-homocysteine + cyclopropane phosphatidylethanolamine dioctadec-11,12-cyclo-anoyl in the cytosol. cyclopropane fatty acid synthase (Phosphatidylethanolamine, n-C18:0) (EC 2.1.1.79), encoded by OCPOBL_00305.
- 2 S-Adenosyl-L-methionine + Phosphatidylglycerol dioctadec-11-enoyl -> 2 H+ + 2 S-Adenosyl-homocysteine + cyclopropane phosphatidylglycerol dioctadec-11,12-cyclo-anoyl in the cytosol. cyclopropane fatty acid synthase (Phosphatidylglycerol, n-C18:0) (EC 2.1.1.79), encoded by OCPOBL_00305.
- H+ + NADH + trans-3-cis-5-dodecenoyl-[acyl-carrier protein] <-> NAD + cis-dodec-5-enoyl-[acyl-carrier protein] in the cytosol. enoyl-[acyl-carrier-protein] reductase (NADH) (n-C12:1) (EC 1.3.1.9), encoded by OCPOBL_12825.
- H+ + Malonyl-acyl-carrierprotein- + cis-dodec-5-enoyl-[acyl-carrier protein] -> CO2 + ACP + 3-oxo-cis-myristol-7-eoyl-[acyl-carrier protein] in the cytosol. 3-oxoacyl-[acyl-carrier-protein] synthase (n-C14:1) (EC 2.3.1.179, 2.3.1.41), encoded by OCPOBL_03330.
- H+ + NADH + trans-3-cis-7-myristoleoyl-[acyl-carrier protein] <-> NAD + Tetradecenoyl-ACP in the cytosol. enoyl-[acyl-carrier-protein] reductase (NADH) (n-C14:1) (EC 1.3.1.9), encoded by OCPOBL_12825.
- H+ + Malonyl-acyl-carrierprotein- + Tetradecenoyl-ACP -> CO2 + ACP + 3-oxo-cis-palm-9-eoyl-[acyl-carrier protein] in the cytosol. 3-oxoacyl-[acyl-carrier-protein] synthase (n-C16:1) (EC 2.3.1.179, 2.3.1.41), encoded by OCPOBL_03330.
- H+ + NADH + (2E)-Hexadecenoyl-[acp] -> NAD + Palmitoyl-ACP in the cytosol. trans hexadecenoyl-[acp] reductase (EC 1.3.1.9), encoded by OCPOBL_12825.
- H+ + Malonyl-acyl-carrierprotein- + Palmitoyl-ACP -> CO2 + ACP + 3-Oxooctadecanoyl-[acyl-carrier protein] in the cytosol. 3-oxoacyl-[acyl-carrier-protein] synthase (n-C18:0) (EC 2.3.1.179, 2.3.1.41), encoded by OCPOBL_03330.
- H+ + NADH + trans-3-cis-9-palmitoleoyl-[acyl-carrier protein] <-> NAD + Hexadecenoyl-ACP in the cytosol. enoyl-[acyl-carrier-protein] reductase (NADH) (n-C16:1) (EC 1.3.1.9), encoded by OCPOBL_12825.
- H+ + Malonyl-acyl-carrierprotein- + Hexadecenoyl-ACP -> CO2 + ACP + 3-oxo-cis-vacc-11-enoyl-[acyl-carrier protein] in the cytosol. 3-oxoacyl-[acyl-carrier-protein] synthase (n-C18:1) (EC 2.3.1.179, 2.3.1.41), encoded by OCPOBL_03330.
- H+ + NADH + trans-3-cis-11-vacceoyl-[acyl-carrier protein] <-> NAD + Octadecenoyl-ACP in the cytosol. enoyl-[acyl-carrier-protein] reductase (NADH) (n-C18:1) (EC 1.3.1.9), encoded by OCPOBL_12825.
- 12 H+ + 8 NADPH + 4 Malonyl-acyl-carrierprotein- + Iso-C6:0 ACP -> 4 CO2 + 4 H2O + 8 NADP + 4 ACP + Iso-C14:0 ACP in the cytosol. b-ketoacyl synthetase (Iso-C14:0) (EC 2.3.1.179, 2.3.1.41), encoded by OCPOBL_03330.
- 12 H+ + 8 NADPH + 4 Malonyl-acyl-carrierprotein- + Iso-C7:0 ACP -> 4 CO2 + 4 H2O + 8 NADP + 4 ACP + iso-C15:0 ACP in the cytosol. b-ketoacyl synthetase (Iso-C15:0) (EC 2.3.1.179, 2.3.1.41), encoded by OCPOBL_03330.
- 15 H+ + 10 NADPH + 5 Malonyl-acyl-carrierprotein- + Fatty Acid (n-C5:0 ACP) -> 5 CO2 + 5 H2O + 10 NADP + 5 ACP + pentadecanoyl-ACP (n-C15:0ACP) in the cytosol. b-ketoacyl synthetase (C15:0) (EC 2.3.1.179, 2.3.1.41), encoded by OCPOBL_03330.
- 15 H+ + 10 NADPH + 5 Malonyl-acyl-carrierprotein- + Iso-C6:0 ACP -> 5 CO2 + 5 H2O + 10 NADP + 5 ACP + Iso-C16:0 ACP in the cytosol. b-ketoacyl synthetase (Iso-C16:0) (EC 2.3.1.179, 2.3.1.41), encoded by OCPOBL_03330.
- 18 H+ + 12 NADPH + 6 Malonyl-acyl-carrierprotein- + Fatty Acid (n-C5:0 ACP) -> 6 CO2 + 6 H2O + 12 NADP + 6 ACP + heptadecanoyl-ACP (n-C17:0ACP) in the cytosol. b-ketoacyl synthetase (C17:0) (EC 2.3.1.179, 2.3.1.41), encoded by OCPOBL_03330.
- 4 H+ + ATP + H2CO3 + Butyryl-CoA -> ADP + Phosphate + Ethylmalonyl-CoA in the cytosol. butanoyl-CoA:carbon-dioxide ligase (ADP-forming) (EC 6.4.1.3), encoded by OCPOBL_06145.
- H+ + Malonyl-acyl-carrierprotein- -> CO2 + Acetyl-ACP in the cytosol. MALONYL-ACPDECARBOX-RXN (EC 2.3.1.179, 2.3.1.41), encoded by OCPOBL_03330.
- H+ + Malonyl-acyl-carrierprotein- + Acetyl-ACP -> CO2 + ACP + Acetoacetyl-ACP in the cytosol. Acyl-[acyl-carrier-protein]:malonyl-[acyl-carrier-protein] C-acyltransferase (decarboxylating) (EC 2.3.1.179, 2.3.1.41), encoded by OCPOBL_03330 or OCPOBL_12785.